Starch and sucrose metabolism in Streptococcus salivarius K12
Subsystem of AGORA2 Streptococcus salivarius K12, a genome-scale metabolic model of Streptococcus salivarius K12, version 2.01. It holds 19 reactions and 13 genes.

reaction | equation | compartment | EC | gene rule | PMID
Alpha-Amylase, Extracellular (Strch1 -> Strch2) | 8 H2O + starch, structure 1 (1,6-{7[1,4-Glc], 4[1,4-Glc]}) => 8 D-glucose + starch, structure 2 (1,6-{2[1,4-Glc], [1,4-Glc]}) | extracellular space | - | - | -
Oligo-1, 6-Glucosidase (Strch2 ->Strch3), Extracellular | H2O + starch, structure 2 (1,6-{2[1,4-Glc], [1,4-Glc]}) => D-glucose + Maltose | extracellular space | - | - | -
beta-fructofuranosidase | H2O + Sucrose 6-phosphate => D-Fructose + D-Glucose 6-phosphate | cytosol | 3.2.1.26 | RSSL_RS06375 | -
glycogen synthase (ADPGlc) | ADP alpha-D-glucoside(2-) => ADP + Glycogen + H+ | cytosol | 2.4.1.21 | RSSL_RS07210 | -
glycogen phosphorylase | Glycogen + phosphate => D-Glucose 1-phosphate | cytosol | - | (WP_002890949.1 or RSSL_RS05260) or (RSSL_RS07205 or WP_002891410.1) | -
3 phospho D glyceroyl phosphate alpha D glucose 1 phosphate 6 phosphotransferase | 3-Phospho-D-glyceroyl phosphate + D-Glucose 1-phosphate <=> 3-Phospho-D-glycerate + Alpha-D-Glucose 1,6-bisphosphate | cytosol | - | RSSL_RS04565 or WP_037597712.1 | -
Maltodextrin phosphorylase (maltopentaose) | maltopentaose + phosphate <=> D-Glucose 1-phosphate + Maltotetraose | cytosol | 2.4.1.1 | WP_002890949.1 or RSSL_RS05260 | -
Maltodextrin phosphorylase (maltohexaose) | Maltohexaose + phosphate <=> D-Glucose 1-phosphate + maltopentaose | cytosol | 2.4.1.1 | RSSL_RS05260 or WP_002890949.1 | -
Maltodextrin phosphorylase (maltoheptaose) | maltoheptaose + phosphate <=> D-Glucose 1-phosphate + Maltohexaose | cytosol | 2.4.1.1 | WP_002890949.1 or RSSL_RS05260 | -
Amylomaltase (maltohexaose) | Maltose + Maltohexaose => D-glucose + maltoheptaose | cytosol | 2.4.1.25 | RSSL_RS05255 | -
Sucrose:sucrose 1F-beta-D-fructosyltransferase | 2 Sucrose <=> 1F-beta-D-Fructosylsucrose + D-glucose | cytosol | - | RSSL_RS01275 or WP_037597395.1 | -
Amylomaltase (maltopentaose) | Maltose + maltopentaose => D-glucose + Maltohexaose | cytosol | 2.4.1.25 | RSSL_RS05255 | -
Amylomaltase (maltotetraose) | Maltose + Maltotetraose => D-glucose + maltopentaose | cytosol | 2.4.1.25 | RSSL_RS05255 | -
maltose-6-phosphate hydrolase | H2O + Maltose 6-phosphate => D-Glucose 6-phosphate + D-glucose | cytosol | 3.2.1.122 | - | -
Maltodextrin Glucosidase (Maltotriose) | H2O + maltotriose => D-glucose + Maltose | cytosol | 3.2.1.20 | - | -
Amylomaltase (maltotriose) | Maltose + maltotriose => D-glucose + Maltotetraose | cytosol | 2.4.1.25 | RSSL_RS05255 | -
maltose O-acetyltransferase | Acetyl-CoA + Maltose <=> Acetyl-maltose + CoA | cytosol | 2.3.1.79 | RSSL_RS06950 | -
pullulane hydrolysis by alpha-1,6 pullulanase and alpha-amylase | 399 H2O + pullulan (n=1200 repeat units, alpha-1,4 and alph-1,6 bounds) => 400 maltotriose | extracellular space | 3.2.1.41 | - | -
trehalose-6-phosphate hydrolase | H2O + alpha,alpha-Trehalose 6-phosphate => D-Glucose 6-phosphate + D-glucose | cytosol | 3.2.1.93 | RSSL_RS09665 | -

Genes: RSSL_RS05255, RSSL_RS06375, RSSL_RS04565, WP_037597712.1, WP_002890949.1, RSSL_RS05260, RSSL_RS07205, WP_002891410.1, RSSL_RS07210, RSSL_RS06950, RSSL_RS01275, WP_037597395.1, RSSL_RS09665